Propanoate metabolism in Synechocystis sp. PCC 6803
Subsystem of Path2Models BMID000000142211, a genome-scale metabolic model of Synechocystis sp. PCC 6803. It holds 11 reactions and 13 genes.
The model assigns no subsystems; reactions are grouped by the KEGG pathway of their KEGG reaction, so a group may be only a fragment of its pathway. Arrows are two-way because the pipeline did not curate directions.

1. Acetyl-CoA:acetyl-CoA C-acetyltransferase, EC 2.3.1.16, 2.3.1.9
   CoA + acetoacetyl-CoA(4-) <=> 2 acetyl-CoA(4-)  (intracellular)
   Genes: SYNGTS_1306
   KEGG R00238

2. Acetyl-CoA:carbon-dioxide ligase (ADP-forming), EC 6.4.1.2
   H(+) + malonyl-CoA(5-) + ADP + phosphate <=> acetyl-CoA(4-) + ATP + bicarbonate  (intracellular)
   Genes: SYNGTS_2128 or SYNGTS_2288 or SYNGTS_2335 or SYNGTS_3048
   KEGG R00742

3. (2S,3R)-3-Hydroxybutane-1,2,3-tricarboxylate hydro-lyase, EC 4.2.1.99
   (2S,3R)-3-hydroxybutane-1,2,3-tricarboxylate <=> (Z)-but-2-ene-1,2,3-tricarboxylate + H2O  (intracellular)
   Genes: SYNGTS_2985
   KEGG R04425

4. ATP:propanoate adenylyltransferase, EC 2.8.3.1, 6.2.1.1, 6.2.1.17
   H(+) + ATP + propionate <=> diphosphate(3-) + propanoyl-AMP(1-)  (intracellular)
   Genes: SYNGTS_2536
   KEGG R01354

5. Propionyladenylate:CoA propionyltransferase, EC 6.2.1.1, 6.2.1.17
   H(+) + AMP + propionyl-CoA(4-) <=> CoA + propanoyl-AMP(1-)  (intracellular)
   Genes: SYNGTS_2536
   KEGG R00926

6. ATP:propanoate phosphotransferase, EC 2.7.2.1, 2.7.2.15
   ATP + propionate <=> propanoyl phosphate + ADP  (intracellular)
   Genes: SYNGTS_0613
   KEGG R01353

7. propanoyl-CoA:phosphate propanoyltransferase, EC 2.3.1.8, 2.3.1.n10
   CoA + propanoyl phosphate <=> propionyl-CoA(4-) + phosphate  (intracellular)
   Genes: SYNGTS_1131
   KEGG R00921

8. glycerone-phosphate phosphate-lyase (methylglyoxal-forming), EC 4.2.3.3
   methylglyoxal + phosphate <=> glycerone phosphate  (intracellular)
   Genes: MetaCyc_GJOT_2878_MONOMER
   KEGG R01016

9. Propane-1,3-diol:NAD+ 1-oxidoreductase, EC 1.1.1.1, 1.1.1.202
   H(+) + NADH(2-) + propanal <=> propan-1-ol + NAD(+)  (intracellular)
   Genes: MetaCyc_GJOT_1851_MONOMER
   KEGG R02377

10. Succinate:CoA ligase (ADP-forming), EC 6.2.1.4, 6.2.1.5
   ADP + phosphate + succinyl-CoA(5-) <=> CoA + succinate(2-) + ATP  (intracellular)
   Genes: SYNGTS_0368 or SYNGTS_1805
   KEGG R00405

11. Succinate:CoA ligase (GDP-forming), EC 6.2.1.4
   H(+) + CoA + succinate(2-) + GTP <=> GDP(2-) + phosphate + succinyl-CoA(5-)  (intracellular)
   Genes: SYNGTS_0368 or SYNGTS_1805
   KEGG R00432

Genes: SYNGTS_0368, SYNGTS_1805, SYNGTS_1306, SYNGTS_2128, SYNGTS_2288, SYNGTS_2335, SYNGTS_3048, SYNGTS_1131, SYNGTS_2985, SYNGTS_2536, SYNGTS_0613, MetaCyc_GJOT_2878_MONOMER, MetaCyc_GJOT_1851_MONOMER